One subsystem of PlantCoreMetabolism v1.3.0 (Toepfer-Lab/Anatomical_Constraints_C4), a genome-scale metabolic model of an organism or community that the file does not name: 4 reactions.

reaction | equation | compartment | EC | gene rule | PMID
ALANINE-AMINOTRANSFERASE-RXN:Alanine aminotransferase | L-ALPHA-ALANINE + 2-KETOGLUTARATE <=> L-Glutamate + Pyruvate | peroxisome | 2.6.1.2 | - | -
ALANINE-AMINOTRANSFERASE-RXN:Alanine aminotransferase | 2-KETOGLUTARATE + L-ALPHA-ALANINE <=> L-Glutamate + Pyruvate | cytoplasm | 2.6.1.2 | - | -
ALANINE-AMINOTRANSFERASE-RXN:Alanine aminotransferase | 2-KETOGLUTARATE + L-ALPHA-ALANINE <=> Pyruvate + L-Glutamate | mitochondrion | 2.6.1.2 | - | -
GLUTAMATE-DEHYDROGENASE-RXN:Glutamate dehydrogenase | L-Glutamate + NAD + H2O => H+ + 2-KETOGLUTARATE + NH3 + NADH | mitochondrion | 1.4.1.2 | - | -

Subsystem: alaninedegradationII(toD-lactate)